Glutathione metabolism in Collinsella tanakaei (metagenomic species pangenome msp_0785)
Subsystem of Gut microbiome atlas model msp_0785, a genome-scale metabolic model of Collinsella tanakaei (metagenomic species pangenome msp_0785). It holds 6 reactions.
The model file names no subsystems; reactions are grouped by the subsystem or pathway that their identifiers have in BiGG, VMH, KEGG or MetaCyc, so a group may be only a fragment of its pathway.

1. Isocitrate:NADP+ oxidoreductase (decarboxylating) (rxn00198), EC 1.1.1.42
   NADP + Isocitrate => NADPH + CO2 + 2-Oxoglutarate  (cytosol)

2. glutathione hydralase (periplasmic) (rxn00350), EC 2.3.2.2, 3.4.11.4
   H2O + GSH <=> L-Glutamate + Cys-Gly  (cytosol)

3. membrane alanyl aminopeptidase (rxn00650), EC 3.4.11.2, 3.4.11.1, 3.4.11.23, 3.4.13.3
   H2O + Cys-Gly <=> Glycine + L-Cysteine  (cytosol)

4. S-adenosylmethioninamine:cadaverine 3-aminopropyltransferase (rxn12049), EC 2.5.1.16
   S-Adenosylmethioninamine + Cadaverine => H+ + 5-Methylthioadenosine + Aminopropylcadaverine  (cytosol)

5. 2'-deoxyribonucleoside-diphosphate:tryparedoxin-disulfide (rxn12053), EC 1.17.4.1
   H2O + 2'-Deoxyribonucleoside diphosphate + Tryparedoxin disulfide => 2 H+ + Ribonucleoside diphosphate + Tryparedoxin  (cytosol)

6. 2'-deoxyribonucleoside-diphosphate:trypanothione-disulfide (rxn12054), EC 1.17.4.1
   TSH + Ribonucleoside diphosphate => H2O + TSST + 2'-Deoxyribonucleoside diphosphate  (cytosol)